Fatty acid biosynthesis in Saccharomyces cerevisiae S288C
Subsystem of AL1 (cdanielmachado/yeast_36_strains), a genome-scale metabolic model of Saccharomyces cerevisiae S288C. It holds 24 reactions and 12 genes.
The model file names no subsystems; reactions are grouped by the subsystem or pathway that their identifiers have in BiGG, VMH, KEGG or MetaCyc, so a group may be only a fragment of its pathway.

- H+ + Nicotinamide adenine dinucleotide phosphate - reduced + O2 + Tetradecanoyl-CoA (n-C14:0CoA) -> 2 H2O + Nicotinamide adenine dinucleotide phosphate + Tetradecenoyl-CoA (n-C14:1CoA) in the cytosol. Myristicoyl CoA desaturase  n C140CoA   n C141CoA (EC 1.14.19.1), no gene assigned.
- H+ + Nicotinamide adenine dinucleotide phosphate - reduced + O2 + Octadecenoyl-CoA (n-C18:1CoA) -> 2 H2O + Nicotinamide adenine dinucleotide phosphate + Octadecynoyl CoA n C182CoA in the cytosol. Oleoyl CoA desaturase  n C181CoA   n C182CoA, no gene assigned.
- ATP + Coenzyme A + Octadecadienoate n C182 <-> AMP + Octadecynoyl CoA n C182CoA + Diphosphate in the cytosol. Fatty acid  CoA ligase  octadecynoate, encoded by FAA4 [YMR246W] or FAA1 [YOR317W] or FAA3 [YIL009W].
- ATP + Coenzyme A + Decanoate (n-C10:0) <-> AMP + Decanoyl-CoA (n-C10:0CoA) + Diphosphate in the peroxisome/glyoxysome. Fatty acid  CoA ligase  decanoate   peroxisomal (EC 6.2.1.3), encoded by FAA2 [YER015W].
- ATP + Coenzyme A + Dodecanoate (n-C12:0) <-> AMP + Dodecanoyl-CoA (n-C12:0CoA) + Diphosphate in the peroxisome/glyoxysome. Fatty acid  CoA ligase  dodecanoate   peroxisomal (EC 6.2.1.3), encoded by FAA2 [YER015W].
- ATP + Coenzyme A + Tetradecanoate (n-C14:0) <-> AMP + Diphosphate + Tetradecanoyl-CoA (n-C14:0CoA) in the peroxisome/glyoxysome. Fatty acid  CoA ligase  tetradecanoate   peroxisomal, encoded by FAA2 [YER015W].
- ATP + Coenzyme A + Tetradecenoate (n-C14:1) <-> AMP + Diphosphate + Tetradecenoyl-CoA (n-C14:1CoA) in the peroxisome/glyoxysome. Fatty acid  CoA ligase  tetradecenoate   peroxisomal (EC 6.2.1.3), encoded by FAA2 [YER015W].
- ATP + Coenzyme A + Hexadecanoate (n-C16:0) <-> AMP + Palmitoyl-CoA (n-C16:0CoA) + Diphosphate in the peroxisome/glyoxysome. Fatty acid  CoA ligase  hexadecanoate   peroxisomal (EC 6.2.1.3), encoded by FAA2 [YER015W].
- ATP + Coenzyme A + Hexadecenoate (n-C16:1) <-> AMP + Hexadecenoyl-CoA (n-C16:1CoA) + Diphosphate in the peroxisome/glyoxysome. Fatty acid  CoA ligase  hexadecenoate   peroxisomal, encoded by FAA2 [YER015W].
- ATP + Coenzyme A + Tetracosanoate n C240 <-> AMP + Diphosphate + Tetracosanoyl CoA n C240CoA in the peroxisome/glyoxysome. Fatty acid  CoA ligase  n C240   peroxisomal, encoded by FAT1 [YBR041W].
- ATP + Coenzyme A + Hexacosanoate n C260 <-> AMP + Hexacosanoyl CoA n C260CoA + Diphosphate in the peroxisome/glyoxysome. Fatty acid  CoA ligase  n C260   peroxisomal, encoded by FAT1 [YBR041W].
- ATP + Coenzyme A + Octanoate (n-C8:0) <-> AMP + Octanoyl-CoA (n-C8:0CoA) + Diphosphate in the peroxisome/glyoxysome. Fatty acid  CoA ligase  octanoate   peroxisomal (EC 6.2.1.3), encoded by FAA2 [YER015W].
- Dodecanoate (n-C12:0) + 4 H+ + Malonyl CoA + 3 Nicotinamide adenine dinucleotide phosphate - reduced + O2 -> CO2 + Coenzyme A + 3 H2O + 3 Nicotinamide adenine dinucleotide phosphate + Tetradecenoate (n-C14:1) in the cytosol. Fatty acid synthase  n C141, encoded by ELO1 [YJL196C].
- Acyl carrier protein + Acetyl-CoA <-> Acetyl-ACP + Coenzyme A in the mitochondria. Acetyl CoA ACP transacylase (EC 2.3.1.-, 2.3.1.179, 2.3.1.180), encoded by ETR1 [YBR026C] and HTD2 [YHR067W] and ACP1 [YKL192C] and CEM1 [YER061C] and MCT1 [YOR221C] and OAR1 [YKL055C].
- Acetyl-ACP + 9 H+ + 3 Malonyl-[acyl-carrier protein] + 6 Nicotinamide adenine dinucleotide phosphate - reduced -> 3 Acyl carrier protein + 3 CO2 + 3 H2O + 6 Nicotinamide adenine dinucleotide phosphate + Octanoyl-ACP (n-C8:0ACP) in the mitochondria. Fatty acyl ACP synthase  n C80ACP   mitochondrial  lumped reaction, encoded by ETR1 [YBR026C] and HTD2 [YHR067W] and ACP1 [YKL192C] and CEM1 [YER061C] and MCT1 [YOR221C] and OAR1 [YKL055C].
- 3 H+ + Malonyl-[acyl-carrier protein] + 2 Nicotinamide adenine dinucleotide phosphate - reduced + Octanoyl-ACP (n-C8:0ACP) -> Acyl carrier protein + CO2 + Decanoyl-ACP (n-C10:0ACP) + H2O + 2 Nicotinamide adenine dinucleotide phosphate in the mitochondria. Fatty acyl ACP synthase  n C100ACP   mitochondrial, encoded by ETR1 [YBR026C] and HTD2 [YHR067W] and ACP1 [YKL192C] and CEM1 [YER061C] and MCT1 [YOR221C] and OAR1 [YKL055C].
- Decanoyl-ACP (n-C10:0ACP) + 3 H+ + Malonyl-[acyl-carrier protein] + 2 Nicotinamide adenine dinucleotide phosphate - reduced -> Acyl carrier protein + CO2 + Dodecanoyl-ACP (n-C12:0ACP) + H2O + 2 Nicotinamide adenine dinucleotide phosphate in the mitochondria. Fatty acyl ACP synthase  n C120ACP   mitochondrial, encoded by ETR1 [YBR026C] and HTD2 [YHR067W] and ACP1 [YKL192C] and CEM1 [YER061C] and MCT1 [YOR221C] and OAR1 [YKL055C].
- Dodecanoyl-ACP (n-C12:0ACP) + 3 H+ + Malonyl-[acyl-carrier protein] + 2 Nicotinamide adenine dinucleotide phosphate - reduced -> Acyl carrier protein + CO2 + H2O + Myristoyl-ACP (n-C14:0ACP) + 2 Nicotinamide adenine dinucleotide phosphate in the mitochondria. Fatty acyl ACP synthase  n C140ACP   mitochondrial, encoded by ETR1 [YBR026C] and HTD2 [YHR067W] and ACP1 [YKL192C] and CEM1 [YER061C] and MCT1 [YOR221C] and OAR1 [YKL055C].
- 3 H+ + Malonyl-[acyl-carrier protein] + Myristoyl-ACP (n-C14:0ACP) + 2 Nicotinamide adenine dinucleotide phosphate - reduced -> Acyl carrier protein + CO2 + H2O + 2 Nicotinamide adenine dinucleotide phosphate + Palmitoyl-ACP (n-C16:0ACP) in the mitochondria. Fatty acyl ACP synthase  n C160ACP   mitochondrial, encoded by ETR1 [YBR026C] and HTD2 [YHR067W] and ACP1 [YKL192C] and CEM1 [YER061C] and MCT1 [YOR221C] and OAR1 [YKL055C].
- 3 H+ + Malonyl-[acyl-carrier protein] + 2 Nicotinamide adenine dinucleotide phosphate - reduced + Palmitoyl-ACP (n-C16:0ACP) -> Acyl carrier protein + CO2 + H2O + 2 Nicotinamide adenine dinucleotide phosphate + Octadecanoyl-ACP (n-C18:0ACP) in the mitochondria. Fatty acyl ACP synthase  n C180ACP   mitochondrial, encoded by ETR1 [YBR026C] and HTD2 [YHR067W] and ACP1 [YKL192C] and CEM1 [YER061C] and MCT1 [YOR221C] and OAR1 [YKL055C].
- 4 H+ + Malonyl-[acyl-carrier protein] + 3 Nicotinamide adenine dinucleotide phosphate - reduced + O2 + Palmitoyl-ACP (n-C16:0ACP) -> Acyl carrier protein + CO2 + 3 H2O + 3 Nicotinamide adenine dinucleotide phosphate + Cis-octadec-11-enoyl-[acyl-carrier protein] (n-C18:1) in the mitochondria. Fatty acyl ACP synthase  n C181ACP   mitochondrial, encoded by ETR1 [YBR026C] and HTD2 [YHR067W] and ACP1 [YKL192C] and CEM1 [YER061C] and MCT1 [YOR221C] and OAR1 [YKL055C].
- 5 H+ + Malonyl-[acyl-carrier protein] + 4 Nicotinamide adenine dinucleotide phosphate - reduced + 2 O2 + Palmitoyl-ACP (n-C16:0ACP) -> Acyl carrier protein + CO2 + 5 H2O + 4 Nicotinamide adenine dinucleotide phosphate + Octadecynoyl ACP n C182ACP in the mitochondria. Fatty acyl ACP synthase  n C182ACP   mitochondrial, encoded by ETR1 [YBR026C] and HTD2 [YHR067W] and ACP1 [YKL192C] and CEM1 [YER061C] and MCT1 [YOR221C] and OAR1 [YKL055C].
- 4 H+ + Malonyl-[acyl-carrier protein] + Myristoyl-ACP (n-C14:0ACP) + 3 Nicotinamide adenine dinucleotide phosphate - reduced + O2 -> Acyl carrier protein + CO2 + 3 H2O + Cis-hexadec-9-enoyl-[acyl-carrier protein] (n-C16:1) + 3 Nicotinamide adenine dinucleotide phosphate in the mitochondria. Fatty acyl ACP synthase  n C161ACP   mitochondrial, encoded by ETR1 [YBR026C] and HTD2 [YHR067W] and ACP1 [YKL192C] and CEM1 [YER061C] and MCT1 [YOR221C] and OAR1 [YKL055C].
- Dodecanoyl-ACP (n-C12:0ACP) + 4 H+ + Malonyl-[acyl-carrier protein] + 3 Nicotinamide adenine dinucleotide phosphate - reduced + O2 -> Acyl carrier protein + CO2 + 3 H2O + 3 Nicotinamide adenine dinucleotide phosphate + Cis-tetradec-7-enoyl-[acyl-carrier protein] (n-C14:1) in the mitochondria. Fatty acyl ACP synthase  n C141ACP   mitochondrial, encoded by ETR1 [YBR026C] and HTD2 [YHR067W] and ACP1 [YKL192C] and CEM1 [YER061C] and MCT1 [YOR221C] and OAR1 [YKL055C].

Genes: ETR1, HTD2, ACP1, CEM1, MCT1, OAR1, FAA2, FAA4, FAA1, FAA3, FAT1, ELO1